One subsystem of Model Exported from COBRA Toolbox (emilpaulitz/PCM), a genome-scale metabolic model of Arabidopsis thaliana: 10 reactions and 4 genes.

1. Phosphoglucomutase, EC 5.4.2.2
   beta-D-glucose 6-phosphate + 0.0440892 prot_O49299 → Glucose 1-phosphate  (chloroplast)
   Genes: PGM3

2. Phosphoglucomutase (reversible), EC 5.4.2.2
   Glucose 1-phosphate + 0.129981 prot_O49299 → beta-D-glucose 6-phosphate  (chloroplast)
   Genes: PGM3

3. Phosphoglucomutase, EC 5.4.2.2
   beta-D-glucose 6-phosphate + 0.0443063 prot_Q9SGC1 → Glucose 1-phosphate  (chloroplast)
   Genes: PGM2

4. Phosphoglucomutase (reversible), EC 5.4.2.2
   Glucose 1-phosphate + 0.130621 prot_Q9SGC1 → beta-D-glucose 6-phosphate  (chloroplast)
   Genes: PGM2

5. Phosphoglucomutase, EC 5.4.2.2
   beta-D-glucose 6-phosphate + 0.0474518 prot_Q9SCY0 → Glucose 1-phosphate  (chloroplast)
   Genes: PGM

6. Phosphoglucomutase (reversible), EC 5.4.2.2
   Glucose 1-phosphate + 0.139895 prot_Q9SCY0 → beta-D-glucose 6-phosphate  (chloroplast)
   Genes: PGM

7. alpha-D-glucose 1,6-phosphomutase, EC 5.4.2.2
   2 H+, proton + Glucose 1-phosphate + 0.139895 prot_Q9SCY0 → D-Glucose 6-phosphate  (chloroplast)
   Genes: PGM

8. alpha-D-glucose 1,6-phosphomutase (reversible), EC 5.4.2.2
   D-Glucose 6-phosphate + 0.0474518 prot_Q9SCY0 → 2 H+, proton + Glucose 1-phosphate  (chloroplast)
   Genes: PGM

9. UDPG pyrophosphorylase, EC 2.7.7.9
   Uridine triphosphate + H+, proton + Glucose 1-phosphate + 0.0435603 prot_F4IY62 → Diphosphate, Pyrophosphate + UDP-Glucose  (chloroplast)
   Genes: UGP3

10. UDPG pyrophosphorylase (reversible), EC 2.7.7.9
   Diphosphate, Pyrophosphate + UDP-Glucose + 0.0435603 prot_F4IY62 → Uridine triphosphate + H+, proton + Glucose 1-phosphate  (chloroplast)
   Genes: UGP3

Subsystem: MetaCyc:UDP-alpha-D-glucose biosynthesis